Inositol phosphate metabolism in Azotobacter vinelandii DJ
Subsystem of KBase model GCF_000021045.1, a genome-scale metabolic model of Azotobacter vinelandii DJ. It holds 5 reactions and 5 genes.
The model file names no subsystems; reactions are grouped by the subsystem or pathway that their identifiers have in BiGG, VMH, KEGG or MetaCyc, so a group may be only a fragment of its pathway.

1. 1D-myo-Inositol 1-phosphate phosphohydrolase, EC 3.1.3.25
   H2O + Inositol 1-phosphate => Phosphate + L-Inositol  (cytosol)
   Genes: AVIN_RS18425

2. 1D-myo-Inositol 4-phosphate phosphohydrolase, EC 3.1.3.25
   H2O + Inositol 4-phosphate => Phosphate + L-Inositol  (cytosol)
   Genes: AVIN_RS18425

3. 2,4,6/3,5-Pentahydroxycyclohexanone hydro-lyase, EC 4.2.1.44
   2-Inosose => H2O + DKDI  (cytosol)
   Genes: AVIN_RS22975 and AVIN_RS22875

4. 3D-(3,5/4)-Trihydroxycyclohexane-1,2-dione acylhydrolase (decyclizing), EC 3.7.1.-, 3.7.1.22
   H2O + DKDI => H+ + 5-Deoxy glucuronic acid  (cytosol)
   Genes: AVIN_RS22900

5. 5-Deoxy-glucuranate isomerase, EC 5.3.1.-
   5-Deoxy glucuronic acid <=> DKH  (cytosol)
   Genes: AVIN_RS22880

Genes: AVIN_RS18425, AVIN_RS22880, AVIN_RS22975, AVIN_RS22875, AVIN_RS22900